One subsystem of Path2Models BMID000000140478, a genome-scale metabolic model of Coxiella burnetii (strain RSA 331 / Henzerling II): 21 reactions and 27 genes.
The model assigns no subsystems; reactions are grouped by the KEGG pathway of their KEGG reaction, so a group may be only a fragment of its pathway. Arrows are two-way because the pipeline did not curate directions.

- D-fructofuranose 1,6-bisphosphate(4-) <-> D-glyceraldehyde 3-phosphate + glycerone phosphate in the intracellular. D-fructose-1,6-bisphosphate D-glyceraldehyde-3-phosphate-lyase (glycerone-phosphate-forming) (EC 4.1.2.13), encoded by COXBURSA331_A0625 or COXBURSA331_A1974 or MetaCyc_GI0X_1979_MONOMER. KEGG R01068, R01070.
- pyruvate + D-glyceraldehyde 3-phosphate <-> 2-dehydro-3-deoxy-6-phosphonato-D-gluconate(3-) in the intracellular. 2-dehydro-3-deoxy-D-gluconate-6-phosphate D-glyceraldehyde-3-phosphate-lyase (EC 4.1.2.-, 4.1.2.14), encoded by COXBURSA331_A1426 or MetaCyc_GI0X_1431_MONOMER. KEGG R05605.
- H(+) + 2-dehydro-3-deoxy-6-phosphonato-D-gluconate(3-) + ADP <-> ATP + 2-dehydro-3-deoxy-D-gluconate in the intracellular. ATP:2-dehydro-3-deoxy-D-gluconate 6-phosphotransferase (EC 2.7.1.45), encoded by COXBURSA331_A1367 or MetaCyc_GI0X_1372_MONOMER. KEGG R01541.
- H2O + 2-dehydro-3-deoxy-6-phosphonato-D-gluconate(3-) <-> 6-phosphonatooxy-D-gluconate in the intracellular. 6-Phospho-D-gluconate hydro-lyase(2-dehydro-3-deoxy-6-phospho-D-gluconate-forming) (EC 4.2.1.12), no gene assigned. KEGG R02036.
- D-glyceraldehyde 3-phosphate + acetaldehyde <-> 2-deoxy-D-ribofuranose 5-phosphate(2-) in the intracellular. 2-deoxy-D-ribose-5-phosphate acetaldehyde-lyase (D-glyceraldehyde-3-phosphate-forming) (EC 4.1.2.4), encoded by COXBURSA331_A2186 or MetaCyc_GI0X_2191_MONOMER. KEGG R01066.
- 2-deoxy-alpha-D-ribose 1-phosphate(2-) <-> 2-deoxy-D-ribofuranose 5-phosphate(2-) in the intracellular. 2-deoxy-D-ribose 1-phosphate 1,5-phosphomutase (EC 5.4.2.7), no gene assigned. KEGG R02749.
- sedoheptulose 7-phosphate(2-) + D-glyceraldehyde 3-phosphate <-> D-xylulose 5-phosphate(2-) + D-ribose 5-phosphate in the intracellular. Sedoheptulose-7-phosphate:D-glyceraldehyde-3-phosphate glycolaldehyde transferase (EC 2.2.1.1), encoded by COXBURSA331_A1981 or MetaCyc_GI0X_1986_MONOMER. KEGG R01641.
- H(+) + AMP + 5-phosphoribosyl diphosphate <-> ATP + D-ribose 5-phosphate in the intracellular. ATP:D-ribose-5-phosphate diphosphotransferase (EC 2.7.6.1), encoded by COXBURSA331_A2030 or MetaCyc_GI0X_2036_MONOMER. KEGG R01049.
- D-ribulose 5-phosphate(2-) <-> D-ribose 5-phosphate in the intracellular. D-ribose-5-phosphate aldose-ketose-isomerase (EC 5.3.1.20, 5.3.1.6), encoded by COXBURSA331_A2178 or MetaCyc_GI0X_2183_MONOMER. KEGG R01056.
- alpha-D-ribose 1-phosphate(2-) <-> D-ribose 5-phosphate in the intracellular. D-Ribose 1,5-phosphomutase (EC 5.4.2.2, 5.4.2.7), encoded by COXBURSA331_A0399. KEGG R01057.
- D-xylulose 5-phosphate(2-) <-> D-ribulose 5-phosphate(2-) in the intracellular. D-Ribulose-5-phosphate 3-epimerase (EC 5.1.3.1), encoded by COXBURSA331_A2074 or MetaCyc_GI0X_2080_MONOMER. KEGG R01529.
- D-xylulose 5-phosphate(2-) + D-erythrose 4-phosphate(2-) <-> D-glyceraldehyde 3-phosphate + beta-D-fructofuranose 6-phosphate(2-) in the intracellular. D-Fructose 6-phosphate:D-glyceraldehyde-3-phosphate glycolaldehyde transferase (EC 2.2.1.1), encoded by COXBURSA331_A1981 or MetaCyc_GI0X_1986_MONOMER. KEGG R01067, R01830.
- D-erythrose 4-phosphate(2-) + beta-D-fructofuranose 6-phosphate(2-) <-> sedoheptulose 7-phosphate(2-) + D-glyceraldehyde 3-phosphate in the intracellular. sedoheptulose-7-phosphate:D-glyceraldehyde-3-phosphate glyceronetransferase (EC 2.2.1.2), encoded by COXBURSA331_A0793 or MetaCyc_GI0X_800_MONOMER. KEGG R01827, R08575.
- H(+) + D-fructofuranose 1,6-bisphosphate(4-) + ADP <-> ATP + beta-D-fructofuranose 6-phosphate(2-) in the intracellular. ATP:D-fructose-6-phosphate 1-phosphotransferase (EC 2.7.1.11), encoded by COXBURSA331_A0448 or COXBURSA331_A1422 or COXBURSA331_A0625 or MetaCyc_GI0X_1427_MONOMER or MetaCyc_GI0X_453_MONOMER. KEGG R00756, R04779.
- H2O + D-fructofuranose 1,6-bisphosphate(4-) <-> beta-D-fructofuranose 6-phosphate(2-) + phosphate in the intracellular. D-Fructose-1,6-bisphosphate 1-phosphohydrolase (EC 3.1.3.11), encoded by COXBURSA331_A0625 or COXBURSA331_A0448 or COXBURSA331_A1422. KEGG R00762, R04780.
- beta-D-fructofuranose 6-phosphate(2-) <-> alpha-D-glucose 6-phosphate(2-) in the intracellular. alpha-D-Glucose 6-phosphate ketol-isomerase (EC 5.3.1.9), encoded by COXBURSA331_A1102 or MetaCyc_GI0X_1108_MONOMER. KEGG R02740.
- alpha-D-glucose 6-phosphate(2-) <-> beta-D-glucose 6-phosphate(2-) in the intracellular. alpha-D-Glucose 6-phosphate ketol-isomerase (EC 5.1.3.15, 5.3.1.9), encoded by COXBURSA331_A1102. KEGG R02739.
- H(+) + AMP + D-fructofuranose 1,6-bisphosphate(4-) <-> ADP + beta-D-fructofuranose 6-phosphate(2-) in the intracellular. ADP:D-fructose-6-phosphate 1-phosphotransferase (EC 2.7.1.146), encoded by COXBURSA331_A0448 or COXBURSA331_A0625 or COXBURSA331_A1422. KEGG R05805, R09084.
- H2O + D-glucono-1,5-lactone <-> H(+) + D-gluconate in the intracellular. D-Glucono-1,5-lactone lactonohydrolase (EC 3.1.1.17), no gene assigned. KEGG R01519.
- AH2 + D-glucono-1,5-lactone <-> D-glucopyranose + an oxidized electron acceptor in the intracellular. D-glucose:acceptor 1-oxidoreductase (EC 1.1.99.10, 1.1.99.35), encoded by MetaCyc_GI0X_479_MONOMER. KEGG R00305.
- H(+) + D-glucono-1,5-lactone + NADPH <-> beta-D-glucose + NADP(+) in the intracellular. beta-D-Glucose:NADP+ 1-oxoreductase (EC 1.1.1.119, 1.1.1.47), encoded by MetaCyc_GI0X_479_MONOMER. KEGG R01521.

Genes: COXBURSA331_A0625, COXBURSA331_A1974, MetaCyc_GI0X_1979_MONOMER, COXBURSA331_A0448, COXBURSA331_A1422, MetaCyc_GI0X_1427_MONOMER, MetaCyc_GI0X_453_MONOMER, COXBURSA331_A1102, MetaCyc_GI0X_1108_MONOMER, COXBURSA331_A1426, MetaCyc_GI0X_1431_MONOMER, COXBURSA331_A2186, MetaCyc_GI0X_2191_MONOMER, COXBURSA331_A2030, MetaCyc_GI0X_2036_MONOMER, COXBURSA331_A1981, MetaCyc_GI0X_1986_MONOMER, COXBURSA331_A2178, MetaCyc_GI0X_2183_MONOMER, COXBURSA331_A2074, MetaCyc_GI0X_2080_MONOMER, COXBURSA331_A1367, MetaCyc_GI0X_1372_MONOMER, COXBURSA331_A0793, MetaCyc_GI0X_800_MONOMER, COXBURSA331_A0399, MetaCyc_GI0X_479_MONOMER

Subsystem: Pentose phosphate pathway